Cardiolipin Biosynthesis CL(11:0/i-12:0/15:0/a-21:0) (SMP0261105)

Organism: Mus musculus
Category: Metabolite Pathway / Metabolic

Description
Cardiolipin (CL) is an important component of the inner mitochondrial membrane where it constitutes about 20% of the total lipid composition. It is essential for the optimal function of numerous enzymes that are involved in mitochondrial energy metabolism (Wikipedia). Cardiolipin biosynthesis occurs mainly in the mitochondria, but there also exists an alternative synthesis route for CDP-diacylglycerol that takes place in the endoplasmic reticulum. This second route may supplement this pathway. All membrane-localized enzymes are coloured dark green in the image. First, dihydroxyacetone phosphate (or glycerone phosphate) from glycolysis is used by the cytosolic enzyme glycerol-3-phosphate dehydrogenase [NAD(+)] to synthesize sn-glycerol 3-phosphate. Second, the mitochondrial outer membrane enzyme glycerol-3-phosphate acyltransferase esterifies an acyl-group to the sn-1 position of sn-glycerol 3-phosphate to form 1-acyl-sn-glycerol 3-phosphate (lysophosphatidic acid or LPA). Third, the enzyme 1-acyl-sn-glycerol-3-phosphate acyltransferase converts LPA into phosphatidic acid (PA or 1,2-diacyl-sn-glycerol 3-phosphate) by esterifying an acyl-group to the sn-2 position of the glycerol backbone. PA is then transferred to the inner mitochondrial membrane to continue cardiolipin synthesis. Fourth, magnesium-dependent phosphatidate cytidylyltransferase catalyzes the conversion of PA into CDP-diacylglycerol. Fifth, CDP-diacylglycerol--glycerol-3-phosphate 3-phosphatidyltransferase synthesizes phosphatidylglycerophosphate (PGP). Sixth, phosphatidylglycerophosphatase and protein-tyrosine phosphatase dephosphorylates PGP to form phosphatidylglycerol (PG). Last, cardiolipin synthase catalyzes the synthesis of cardiolipin by transferring a phosphatidyl group from a second CDP-diacylglycerol to PG. It requires a divalent metal cation cofactor.

References
PMID 3027100, PMID 3755721, PMID 3015943, PMID 1721057, PMID 16682971, PMID 16141072